Fusobacterium_mortiferum (ChildrenGutMicrobialGEMs): Peptidoglycan biosynthesis
Organism: Fusobacterium mortiferum
5 reactions.

1. Undecaprenyl-diphosphate phosphohydrolase, EC 3.6.1.27
   H2O + Bactoprenyl diphosphate → H+ + Phosphate + Undecaprenylphosphate  (cytosol)
   KEGG R05627

2. UDPMurAc(oyl-L-Ala-D-gamma-Glu-L-Lys-D-Ala-D-Ala):undecaprenyl-, EC 2.7.8.13
   UDP-N-acetylmuramoyl-L-alanyl-D-glutamyl-6-carboxy-L-lysyl-D-alanyl- D-alanine + Undecaprenylphosphate ⇌ UMP + Undecaprenyl-diphospho-N-acetylmuramoyl-L-alanyl-D-glutamyl-meso-2-6-diaminopimeloyl-D-alanyl-D-alanine  (cytosol)
   KEGG R05630

3. UDPMurAc(oyl-L-Ala-D-gamma-Glu-L-Lys-D-Ala-D-Ala):undecaprenyl-, EC 2.7.8.13
   Undecaprenylphosphate + UDPMurAc(oyl-L-Ala-D-gamma-Glu-L-Lys-D-Ala-D-Ala) ⇌ UMP + MurAc(oyl-L-Ala-D-gamma-Glu-L-Lys-D-Ala-D-Ala)-diphospho- undecaprenol  (cytosol)
   KEGG R05629

4. UDP-N-acetylglucosamine-N-acetylmuramyl-(pentapeptide)pyrophosphoryl-undecaprenol N-acetylglucosamine transferase, EC 2.4.1.227
   UDP-N-acetylglucosamine + MurAc(oyl-L-Ala-D-gamma-Glu-L-Lys-D-Ala-D-Ala)-diphospho- undecaprenol ⇌ UDP + Undecaprenyl-diphospho-N-acetylmuramoyl-(N-acetylglucosamine)-L-alanyl-gamma-D-glutamyl-L-lysyl-D-alanyl-D-alanine  (cytosol)
   KEGG R05662

5. UDP-N-acetylglucosamine-N-acetylmuramyl-(pentapeptide)pyrophosphoryl-undecaprenol N-acetylglucosamine transferase, EC 2.4.1.227
   UDP-N-acetylglucosamine + Undecaprenyl-diphospho-N-acetylmuramoyl-L-alanyl-D-glutamyl-meso-2-6-diaminopimeloyl-D-alanyl-D-alanine ⇌ Undecaprenyl-diphospho-N-acetylmuramoyl--N-acetylglucosamine-L-ala-D-glu-meso-2-6-diaminopimeloyl-D-ala-D-ala + UDP  (cytosol)
   KEGG R05032